D-Glutamine and D-glutamate metabolism in Lacticaseibacillus rhamnosus GG
Subsystem of Lactobacillus rhamnosus GG (Tjmoutinho/Lactobacillus), a genome-scale metabolic model of Lacticaseibacillus rhamnosus GG. It holds 3 reactions and 3 genes.
The model file names no subsystems; reactions are grouped by the subsystem or pathway that their identifiers have in BiGG, VMH, KEGG or MetaCyc, so a group may be only a fragment of its pathway.

- L-Glutamate ⇌ D-Glutamate in the cytosol. glutamate racemase (EC 5.1.1.3), encoded by 568703_._9_._peg_._743 or 568703_._9_._peg_._109.
- ATP + D-Glutamate + UDP-N-acetylmuramoyl-L-alanine → ADP + Phosphate + H+ + UDP-N-acetylmuramoyl-L-alanyl-D-glutamate in the cytosol. UDP-N-acetylmuramoyl-L-alanine:D-glutamate ligase(ADP-forming) (EC 6.3.2.9), encoded by 568703_._9_._peg_._1205.
- ATP + L-Alanine + UDP-MurNAc → ADP + Phosphate + H+ + UDP-N-acetylmuramoyl-L-alanine in the cytosol. UDP-N-acetylmuramate:L-alanine ligase (ADP-forming) (EC 6.3.2.8), no gene assigned.

Genes: 568703_._9_._peg_._1205, 568703_._9_._peg_._743, 568703_._9_._peg_._109